Cardiolipin Biosynthesis CL(i-13:0/i-20:0/i-16:0/18:2(9Z,11Z)) (SMP0059684, PW060626)

Organism: Homo sapiens
Category: Disease

Description:
Cardiolipin (CL) is an important component of the inner mitochondrial membrane where it constitutes about 20% of the total lipid composition. It is essential for the optimal function of numerous enzymes that are involved in mitochondrial energy metabolism. (Wikipedia) Cardiolipin biosynthesis occurs mainly in the mitochondria, but there also exists an alternative synthesis route for CDP-diacylglycerol that takes place in the endoplasmic reticulum. This second route may supplement this pathway. All membrane-localized enzymes are coloured dark green in the image. First, dihydroxyacetone phosphate (or glycerone phosphate) from glycolysis is used by the cytosolic enzyme glycerol-3-phosphate dehydrogenase [NAD(+)] to synthesize sn-glycerol 3-phosphate. Second, the mitochondrial outer membrane enzyme glycerol-3-phosphate acyltransferase esterifies an acyl-group to the sn-1 position of sn-glycerol 3-phosphate to form 1-acyl-sn-glycerol 3-phosphate (lysophosphatidic acid or LPA). Third, the enzyme 1-acyl-sn-glycerol-3-phosphate acyltransferase converts LPA into phosphatidic acid (PA or 1,2-diacyl-sn-glycerol 3-phosphate) by esterifying an acyl-group to the sn-2 position of the glycerol backbone. PA is then transferred to the inner mitochondrial membrane to continue cardiolipin synthesis. Fourth, magnesium-dependent phosphatidate cytidylyltransferase catalyzes the conversion of PA into CDP-diacylglycerol. Fifth, CDP-diacylglycerol--glycerol-3-phosphate 3-phosphatidyltransferase synthesizes phosphatidylglycerophosphate (PGP). Sixth, phosphatidylglycerophosphatase and protein-tyrosine phosphatase dephosphorylates PGP to form phosphatidylglycerol (PG). Last, cardiolipin synthase catalyzes the synthesis of cardiolipin by transferring a phosphatidyl group from a second CDP-diacylglycerol to PG. It requires a divalent metal cation cofactor. Newly synthesized cardiolipins undergo remodeling, a process carried out by the enzyme tafazzin. A mutated tafazzin gene disrupts this post-synthetic remodeling and causes Barth syndrome (BTHS), an X-linked human disease (PMID: 16973164). BTHS patients seem to lack acyl specificity and consequently, many potential cardiolipin species can exist (PMID: 16226238).

Reactions and transport:
1. NADH + Dihydroxyacetone phosphate + Hydrogen Ion => NAD + Glycerol 3-phosphate; catalyst: Glycerol-3-phosphate dehydrogenase [NAD(+)], cytoplasmic (GPD1)
2. Isotridecanoyl-CoA + Glycerol 3-phosphate => Coenzyme A + LPA(i-13:0/0:0); catalyst: Glycerol-3-phosphate acyltransferase 1, mitochondrial (GPAM)
3. LPA(i-13:0/0:0) + Isoeicosanoyl-CoA => Coenzyme A + PA(i-13:0/i-20:0); catalyst: 1-acyl-sn-glycerol-3-phosphate acyltransferase epsilon (AGPAT5)
4. Cytidine triphosphate + PA(i-13:0/i-20:0) => CDP-DG(i-13:0/i-20:0) + Pyrophosphate; catalyst: Phosphatidate cytidylyltransferase 2 (CDS2); EC 2.7.7.41
5. CDP-DG(i-13:0/i-20:0) + Glycerol 3-phosphate => Cytidine monophosphate + PGP(i-13:0/i-20:0); catalyst: CDP-diacylglycerol--glycerol-3-phosphate 3-phosphatidyltransferase, mitochondrial (PGS1); EC 2.7.8.5
6. Water + PGP(i-13:0/i-20:0) => PG(i-13:0/i-20:0) + Phosphate; catalyst: Phosphatidylglycerophosphatase and protein-tyrosine phosphatase 1 (PTPMT1)
7. PG(i-13:0/i-20:0) + CDP-DG(i-16:0/18:2(9Z,11Z)) => Cytidine monophosphate + CL(i-13:0/i-20:0/i-16:0/18:2(9Z,11Z)); catalyst: Cardiolipin synthase (CRLS1)

Linked pathways:
Glycolysis via Dihydroxyacetone phosphate

Proteins:
Phosphatidate cytidylyltransferase 2 (CDS2, O95674); Cardiolipin synthase (CRLS1, Q9UJA2); CDP-diacylglycerol--glycerol-3-phosphate 3-phosphatidyltransferase, mitochondrial (PGS1, Q32NB8); Glycerol-3-phosphate acyltransferase 1, mitochondrial (GPAM, Q9HCL2); Glycerol-3-phosphate dehydrogenase [NAD(+)], cytoplasmic (GPD1, P21695); Phosphatidylglycerophosphatase and protein-tyrosine phosphatase 1 (PTPMT1, Q8WUK0); 1-acyl-sn-glycerol-3-phosphate acyltransferase epsilon (AGPAT5, Q9NUQ2)

Metabolites:
CDP-DG(i-13:0/i-20:0); CDP-DG(i-16:0/18:2(9Z,11Z)); CL(i-13:0/i-20:0/i-16:0/18:2(9Z,11Z)); Coenzyme A; Cytidine monophosphate; Cytidine triphosphate; Dihydroxyacetone phosphate; Glycerol 3-phosphate; Hydrogen Ion; Isoeicosanoyl-CoA; Isotridecanoyl-CoA; LPA(i-13:0/0:0); NAD; NADH; PA(i-13:0/i-20:0); PG(i-13:0/i-20:0); PGP(i-13:0/i-20:0); Phosphate; Pyrophosphate; Water

References:
PMID 16678169, PMID 21173190, PMID 22409430, PMID 18238778, PMID 16460752, PMID 24549054, PMID 7772607, PMID 14702039, PMID 17974005